Phosphatidylethanolamine Biosynthesis PE(22:6(4Z,7Z,10Z,13Z,16Z,19Z)/20:5(5Z,8Z,11Z,14Z,17Z)) (PW133378)

Organism: Mus musculus
Category: Metabolic
Propagated by homology from PW016700

Summary:
Phosphatidylethanolamines (PE) are a class of phospholipids that incorporate a phosphoric acid headgroup into a diacylglycerol backbone. They are the second most abundant phospholipid in eukaryotic cell membranes, and contrary to phosphatidylcholine, it is concentrated with phosphatidylserine in the cell membrane's inner leaflet. In Homo sapiens, there exist two phosphatidylethanolamine biosynthesis pathways. In the visualization, all enzymes that are dark green in colour are membrane-localized. The first pathway synthesizes phosphatidylethanolamine from ethanolamine via the Kennedy pathway. First, the cytosol-localized enzyme choline/ethanolamine kinase catalyzes the conversion of choline into phosphocholine. Second, choline-phosphate cytidylyltransferase, localized to the endoplasmic reticulum membrane, catalyzes the conversion of phosphocholine to CDP-choline. Last, choline/ethanolaminephosphotransferase catalyzes phosphatidylcholine biosynthesis from CDP-choline. It requires either magnesium or manganese ions as cofactors. Phosphatidylethanolamine is also synthesized from phosphatidylserine at the mitochondrial inner membrane by phosphatidylserine decarboxylase. Phosphatidylserine, itself, is synthesized using a base-exchange reaction with phosphatidylcholine. This reaction is catalyzed by phosphatidylserine synthase which is located in the endoplasmic reticulum membrane.

Proteins:
Ethanolamine-phosphate cytidylyltransferase (Pcyt2, Q922E4)

Metabolites:
Adenosine diphosphate; Adenosine triphosphate; Carbon dioxide; CDP-ethanolamine; Choline; Cytidine monophosphate; Cytidine triphosphate; DG(22:6(4Z,7Z,10Z,13Z,16Z,19Z)/20:5(5Z,8Z,11Z,14Z,17Z)/0:0); Ethanolamine; Hydrogen Ion; L-Serine; O-Phosphoethanolamine; PC(22:6(4Z,7Z,10Z,13Z,16Z,19Z)/20:5(5Z,8Z,11Z,14Z,17Z)); PE(22:6(4Z,7Z,10Z,13Z,16Z,19Z)/20:5(5Z,8Z,11Z,14Z,17Z)); Phosphatidylcholine; PS(22:6(4Z,7Z,10Z,13Z,16Z,19Z)/20:5(5Z,8Z,11Z,14Z,17Z)); Pyrophosphate

Reactions among these elements:
1. Ethanolamine + Adenosine triphosphate => O-Phosphoethanolamine + Adenosine diphosphate + Hydrogen Ion; catalyst: Choline/ethanolamine kinase (Chka)
2. Cytidine triphosphate + O-Phosphoethanolamine => Pyrophosphate + CDP-ethanolamine; catalyst: Ethanolamine-phosphate cytidylyltransferase (Pcyt2)
3. CDP-ethanolamine + DG(22:6(4Z,7Z,10Z,13Z,16Z,19Z)/20:5(5Z,8Z,11Z,14Z,17Z)/0:0) => Cytidine monophosphate + PE(22:6(4Z,7Z,10Z,13Z,16Z,19Z)/20:5(5Z,8Z,11Z,14Z,17Z)); catalyst: Choline/ethanolaminephosphotransferase
4. PC(22:6(4Z,7Z,10Z,13Z,16Z,19Z)/20:5(5Z,8Z,11Z,14Z,17Z)) + L-Serine => Choline + PS(22:6(4Z,7Z,10Z,13Z,16Z,19Z)/20:5(5Z,8Z,11Z,14Z,17Z)); catalyst: Phosphatidylserine synthase
5. PS(22:6(4Z,7Z,10Z,13Z,16Z,19Z)/20:5(5Z,8Z,11Z,14Z,17Z)) => PE(22:6(4Z,7Z,10Z,13Z,16Z,19Z)/20:5(5Z,8Z,11Z,14Z,17Z)) + Carbon dioxide; catalyst: Phosphatidylserine decarboxylase